Galactose metabolism in Escherichia coli 75
Subsystem of AGORA2 Escherichia coli 75, a genome-scale metabolic model of Escherichia coli 75, version 2.01. It holds 14 reactions and 21 genes.

- 6-Phospho-D-galactose <-> D-Tagatose 6-phosphate in the cytosol. galactose-6-phosphate isomerase (EC 5.3.1.26), encoded by WP_000151748.1 or EC75_RS19750.
- Galactitol 1-phosphate + NAD+ <-> H+ + NADH + D-Tagatose 6-phosphate in the cytosol. Galactitol-1-phosphate dehydrogenase (EC 1.1.1.251), encoded by (EC75_RS16140 or WP_000844239.1) or (WP_000844239.1 or EC75_RS16140).
- D-Galactonate -> 2-Dehydro-3-deoxy-D-galactonate + H2O in the cytosol. galactonate dehydratase (EC 4.2.1.6), encoded by EC75_RS09865 or EC75_RS09865.
- 2-Dehydro-3-deoxy-D-galactonate + ATP -> 2-Dehydro-3-deoxy-D-galactonate 6-phosphate + ADP + H+ in the cytosol. 2-dehydro-3-deoxygalactonokinase (EC 2.7.1.58), encoded by EC75_RS09855 or WP_000127091.1.
- 2-Dehydro-3-deoxy-D-galactonate 6-phosphate <-> Glyceraldehyde 3-phosphate + Pyruvate in the cytosol. 2-dehydro-3-deoxy-6-phosphogalactonate aldolase (EC 4.1.2.21), encoded by EC75_RS09860 or EC75_RS12730.
- D-Tagatose 1,6-biphosphate <-> Dihydroxyacetone phosphate + Glyceraldehyde 3-phosphate in the cytosol. Tagatose-bisphosphate aldolase (EC 4.1.2.40), encoded by EC75_RS13120.
- Galactitol 1-phosphate + NAD+ <-> L-Tagatose 6-phosphate + NADH in the cytosol. galactitol-1-phosphate:NAD+ oxidoreductase, encoded by WP_000844239.1 or EC75_RS16140.
- 3-Ketolactose + H2O <-> 3-Keto-beta-D-galactose + beta D-glucose in the cytosol. 3-Ketolactose galactohydrolase, encoded by EC75_RS03320.
- H2O + Lactose -> D-Galactose + D-glucose in the cytosol. b-galactosidase (EC 3.2.1.23), encoded by EC75_RS03320 or EC75_RS03320.
- ATP + D-Galactose -> ADP + D-galactopyranose 1-phosphate + H+ in the cytosol. Galactokinase (EC 2.7.1.6), encoded by EC75_RS05185 or WP_000053415.1.
- D-galactopyranose 1-phosphate + H+ + UTP <-> Diphosphate + UDP-D-galactose(2-) in the cytosol. Galactose-1-Phosphate Uridylyltransferase (EC 2.7.7.10, 2.7.7.64), encoded by WP_000191497.1 or EC75_RS05190.
- UDPglucose <-> UDP-D-galactose(2-) in the cytosol. UDPglucose 4-Epimerase (EC 5.1.3.2), encoded by EC75_RS04310 or EC75_RS05195 or WP_001265438.1.
- D-galactopyranose 1-phosphate + UDPglucose <-> D-Glucose 1-phosphate + UDP-D-galactose(2-) in the cytosol. UDPglucose-Hexose-1-Phosphate Uridylyltransferase (EC 2.7.7.12), no gene assigned.
- D-Glucose 1-phosphate + H+ + UTP <-> Diphosphate + UDPglucose in the cytosol. UTP-Glucose-1-Phosphate Uridylyltransferase (EC 2.7.7.9), encoded by EC75_RS04300 or EC75_RS07470 or WP_000718995.1.